toxoflavin biosynthesis in an organism or community that the file does not name
Subsystem of Fischerella-sp-NIES-3754 (paromita98/RECONSTRUCTION-OF-GENOME-SCALE-METABOLIC-MODEL), a genome-scale metabolic model of an organism or community that the file does not name. It holds 5 reactions and 2 genes.

1. GTP 7,8-8,9-dihydrolase (diphosphate-forming) (rxn00300_c0), EC 3.5.4.25
   3 H2O + GTP → PPi + 3 H+ + Formate + 2,5-Diamino-6-(5'-phosphoribosylamino)-4-pyrimidineone  (cytosol)
   Genes: NZ_AP017305_1_2263978_2265549
   KEGG R00425; MetaNetX MNXR100455

2. 2,5-Diamino-6-hydroxy-4-(5-phosphoribosylamino)-pyrimidine 2-aminohydrolase (rxn02475_c0), EC 3.5.4.26
   H2O + H+ + 2,5-Diamino-6-(5'-phosphoribosylamino)-4-pyrimidineone → NH3 + 5-Amino-6--5-phosphoribosylaminouracil  (cytosol)
   Genes: NZ_AP017305_1_1525025_1526086
   KEGG R03459; MetaNetX MNXR97435

3. 5-amino-6-(5-phosphoribitylamino)uracil:NADP+ 1'-oxidoreductase (rxn02474_c0), EC 1.1.1.193
   NADP + 5-Amino-6--5-phosphoribitylaminouracil ⇌ H+ + NADPH + 5-Amino-6--5-phosphoribosylaminouracil  (cytosol)
   Genes: NZ_AP017305_1_1525025_1526086
   KEGG R03458; MetaNetX MNXR95898

4. 2,5-diamino-6-ribitylamino-4(3H)-pyrimidinone 5'-phosphate deaminase (rxn10506_c0), EC 3.5.4.26
   H2O + H+ + 2,5-diamino-6-ribitylamino-4(3H)-pyrimidinone 5'-phosphate → NH3 + 5-Amino-6--5-phosphoribitylaminouracil  (cytosol)
   Genes: NZ_AP017305_1_1525025_1526086
   KEGG R09377; MetaNetX MNXR112805

5. pyrimidine phosphatase (rxn05039_c0), EC 3.1.3.104
   H2O + 5-Amino-6--5-phosphoribitylaminouracil → Phosphate + 4--1-D-Ribitylamino-5-aminouracil  (cytosol)
   KEGG R07280; MetaNetX MNXR96145

Genes: NZ_AP017305_1_2263978_2265549, NZ_AP017305_1_1525025_1526086